AGORA2 Escherichia coli EC4203: Heme synthesis
Organism: Escherichia coli EC4203
9 reactions and 11 genes.

- Fe2+ + Protoporphyrin → 2 H+ + Protoheme in the cytosol. Ferrochelatase, Cytosol, encoded by ECEC4203_RS23085.
- Farnesyl diphosphate + H2O + Protoheme → Heme O + Diphosphate in the cytosol. Heme O synthase (EC 2.5.1.-), encoded by ECEC4203_RS23320.
- L-Glutamate 1-semialdehyde ⇌ 5-Amino-4-oxopentanoate in the cytosol. glutamate-1-semialdehyde aminotransferase (EC 5.4.3.8), encoded by ECEC4203_RS24825.
- 2 5-Amino-4-oxopentanoate → 2 H2O + H+ + Porphobilinogen in the cytosol. Porphobilinogen Synthase (EC 4.2.1.24), encoded by ECEC4203_RS23615.
- H2O + 4 Porphobilinogen → Hydroxymethylbilane + 4 Ammonium in the cytosol. Hydroxymethylbilane Synthase (EC 2.5.1.61, 4.3.1.8), encoded by ECEC4203_RS03490.
- Hydroxymethylbilane → H2O + Uroporphyrinogen III in the cytosol. Uroporphyrinogen-Iii Synthase (EC 4.2.1.75), encoded by (ECEC4203_RS03495 or WP_000026069.1) or (ECEC4203_RS23790 or WP_001275870.1).
- 4 H+ + Uroporphyrinogen III → 4 CO2 + Coproporphyrinogen III in the cytosol. Uroporphyrinogen Decarboxylase (Uroporphyrinogen Iii) (EC 4.1.1.37), encoded by ECEC4203_RS02535.
- Coproporphyrinogen III + 2 H+ + O2 → 2 CO2 + 2 H2O + Protoporphyrinogen IX in the cytosol. Coproporphyrinogen Oxidase (O2 Required) (EC 1.3.3.3), encoded by ECEC4203_RS10300.
- UroporphyrinogenI + 4 H+ → 4 CO2 + Coproporphyrinogen I in the cytosol. uroporphyrinogen decarboxylase (uroporphyrinogen I) (EC 4.1.1.37), encoded by ECEC4203_RS02535.